Aminosugar metabolism in Faecalibacterium prausnitzii M21 2
Subsystem of AGORA2 Faecalibacterium prausnitzii M21 2, a genome-scale metabolic model of Faecalibacterium prausnitzii M21 2, version 2.01. It holds 16 reactions and 16 genes.

- N-acetyl-D-glucosamine <-> N-acetyl-D-mannosamine in the cytosol. N-Acetylglucosamine 2-Epimerase (EC 5.1.3.8), encoded by g.1374.peg.17.
- N-acetyl-D-mannosamine + ATP -> N-acetyl-D-mannosamine 6-phosphate(2-) + ADP + H+ in the cytosol. N-Acetyl-D-Mannosamine Kinase (EC 2.7.1.60), no gene assigned.
- N-acetyl-D-mannosamine 6-phosphate(2-) <-> N-acetyl-D-glucosamine 6-phosphate(2-) in the cytosol. N-acetylmannosamine 6-phosphate epimerase (EC 5.1.3.9), encoded by g.1374.peg.1149.
- N-acetyl-D-glucosamine 6-phosphate(2-) <-> N-Acetyl-D-glucosamine 1-phosphate in the cytosol. Phosphoacetylglucosamine Mutase (EC 5.4.2.3), encoded by g.1374.peg.659.
- N-Acetyl-D-glucosamine 1-phosphate + H+ + UTP -> Diphosphate + UDP-N-acetyl-alpha-D-glucosamine(2-) in the cytosol. UDP-N-Acetylglucosamine Diphosphorylase (EC 2.7.7.23), encoded by 411485.1.350_5_4.peg.
- UDP-N-acetyl-alpha-D-glucosamine(2-) <-> UDP-N-acetyl-D-mannosamine in the cytosol. UDP-N-acetylglucosamine 2-epimerase (EC 5.1.3.14), encoded by g.1374.peg.1744 or g.1374.peg.1452.
- UDP-N-acetyl-D-mannosamine + Undecaprenyl diphospho N-acetyl-glucosamine <-> N-Acetyl-beta-D-mannosaminyl-1,4-N-acetyl-D- glucosaminyldiphosphoundecaprenol + H+ + UDP in the cytosol. beta-1,4-N-acetylmannosaminyltransferase (EC 2.4.1.187), no gene assigned.
- H2O + UDP-N-acetyl-alpha-D-glucosamine(2-) <-> N-acetyl-D-mannosamine + H+ + UDP in the cytosol. UDP-N-acetyl-D-glucosamine 2-epimerase (Hydrolysis) (EC 3.2.1.183, 5.1.3.14, 5.1.3.7), encoded by g.1374.peg.1744 or g.1374.peg.1452.
- UDP-N-acetyl-alpha-D-glucosamine(2-) <-> UDP-N-acetyl-D-galactosamine(2-) in the cytosol. UDP-N-Acetylglucosamine 4-Epimerase (EC 5.1.3.7), encoded by g.1374.peg.711.
- Phosphoenolpyruvate + UDP-N-acetyl-alpha-D-glucosamine(2-) <-> phosphate + UDP-N-acetyl-3-O-(1-carboxyvinyl)-D-glucosamine in the cytosol. UDP-N-acetylglucosamine 1-carboxyvinyltransferase (EC 2.5.1.7), encoded by g.1374.peg.1611 or g.1374.peg.514.
- N-acetyl-D-glucosamine 6-phosphate(2-) + H2O -> Acetate + D-Glucosamine 6-phosphate in the cytosol. N-Acetylglucosamine-6-Phosphate Deacetylase (EC 3.5.1.25), encoded by g.1374.peg.1780.
- D-Glucosamine 6-phosphate + H2O -> D-Fructose 6-phosphate + Ammonium in the cytosol. Glucosamine-6-Phosphate Deaminase (EC 3.5.99.6), encoded by g.1374.peg.643 or g.1374.peg.2753.
- D-Fructose 6-phosphate + L-glutamine -> D-Glucosamine 6-phosphate + L-glutamate in the cytosol. Glutamine-Fructose-6-Phosphate Transaminase (EC 2.6.1.16), encoded by 411485.1.2344.peg.
- N-acetyl-D-glucosamine + ATP -> N-acetyl-D-glucosamine 6-phosphate(2-) + ADP + H+ in the cytosol. N-Acetylglucosamine Kinase (EC 2.7.1.59), no gene assigned.
- N-acetylneuraminate -> N-acetyl-D-mannosamine + Pyruvate in the cytosol. N-Acetylneuraminate lyase (EC 4.1.3.3), encoded by g.1374.peg.1127 or g.1374.peg.1127.
- UDP-D-galactose(2-) -> UDP-D-galacto-1,4-furanose in the cytosol. UDPgalactopyranose mutase (EC 5.4.99.9), encoded by g.1374.peg.1012 or g.1374.peg.919.